One subsystem of Gut microbiome atlas model msp_0301, a genome-scale metabolic model of Faecalibacterium prausnitzii 1 (metagenomic species pangenome msp_0301): 5 reactions.
The model file names no subsystems; reactions are grouped by the subsystem or pathway that their identifiers have in BiGG, VMH, KEGG or MetaCyc, so a group may be only a fragment of its pathway.

reaction | equation | compartment | EC | gene rule | PMID
L-Tyrosine:2-oxoglutarate aminotransferase | 2-Oxoglutarate + L-Tyrosine <-> L-Glutamate + p-hydroxyphenylpyruvate | cytosol | 2.6.1.1, 2.6.1.1, 2.6.1.9, 2.6.1.5, 2.6.1.57, 2.6.1.9 | - | -
4-Coumarate:CoA ligase (AMP-forming) | ATP + CoA + H+ + 4-Coumarate -> PPi + AMP + 4-Coumaroyl-CoA | cytosol | 6.2.1.12 | - | -
O-Succinylbenzoate:CoA ligase (AMP-forming) | ATP + CoA + H+ + Succinylbenzoate -> PPi + AMP + Succinylbenzoyl-CoA | cytosol | 6.2.1.26 | - | -
2-succinyl-5-enolpyruvyl-6-hydroxy-3-cyclohexene-1-carboxylate | 2-Oxoglutarate + H+ + Isochorismate -> CO2 + 2-Succinyl-5-enolpyruvyl-6-hydroxy-3-cyclohexene-1-carboxylate | cytosol | 2.2.1.9 | - | -
2-succinyl-6-hydroxy-2,4-cyclohexadiene-1-carboxylate synthase | 2-Succinyl-5-enolpyruvyl-6-hydroxy-3-cyclohexene-1-carboxylate -> Pyruvate + SHCHC | cytosol | 4.2.99.20 | - | -

Subsystem: Ubiquinone and other terpenoid-quinone biosynthesis